AGORA2 Acinetobacter baumannii AB TG19617: Folate metabolism
Organism: Acinetobacter baumannii AB TG19617
23 reactions and 20 genes.

1. 4-amino-4-deoxychorismate synthase, EC 2.6.1.85
   chorismate + L-glutamine -> 4-amino-4-deoxychorismate + L-glutamate  (cytosol)
   Genes: 1221273.3.2744_22.peg or 1221273.3.2886_21.peg
   MetaNetX MNXR30623

2. 4-aminobenzoate synthase, EC 4.1.3.38
   4-amino-4-deoxychorismate -> 4-Aminobenzoate + H+ + Pyruvate  (cytosol)
   Genes: 1221273.3.3109.peg
   MetaNetX MNXR467

3. dihydropteroate synthase, EC 2.5.1.15
   2-Amino-4-hydroxy-6-hydroxymethyl-7,8-dihydropteridine diphosphate + 4-Aminobenzoate -> Dihydropteroate + Diphosphate  (cytosol)
   Genes: 1221273.3.2988.peg or 1221273.3.2989.peg
   MetaNetX MNXR69004

4. dihydrofolate synthase, EC 6.3.2.12
   ATP + Dihydropteroate + L-glutamate -> ADP + 7,8-Dihydrofolate + H+ + phosphate  (cytosol)
   Genes: 1221273.3.3346_11_19.peg
   MetaNetX MNXR32670

5. dihydrofolate reductase, EC 1.5.1.3
   7,8-Dihydrofolate + NADP+ <-> Folate + NADPH  (cytosol)
   Genes: B770_RS0110710
   MetaNetX MNXR2269

6. Dihydrofolate Reductase, EC 1.5.1.3
   7,8-Dihydrofolate + H+ + NADPH <-> NADP+ + 5,6,7,8-Tetrahydrofolate  (cytosol)
   Genes: 1221273.3.2097_12.peg
   Rhea 15012; KEGG R00939; MetaNetX MNXR97401

7. TetrahydrofolateL-glutamate gamma-ligase (ADP-forming), EC 6.3.2.17
   ATP + L-glutamate + 5,6,7,8-Tetrahydrofolate -> ADP + H+ + phosphate + Tetrahydrofolyl-[Glu](2)  (cytosol)
   Genes: 1221273.3.3346_11_19.peg
   MetaNetX MNXR82872

8. Folylpolyglutamate Synthetase (10Fthf), EC 6.3.2.17
   10-Formyltetrahydrofolate + ATP + 4 L-glutamate -> 10-formyltetrahydrofolate-[Glu](5) + ADP + 3 H2O + H+ + phosphate  (cytosol)
   Genes: B770_RS0117200 and B770_RS0117200
   MetaNetX MNXR81305

9. alkaline phosphatase (Dihydroneopterin), EC 3.1.3.1
   7,8-dihydroneopterin 3-triphosphate(4-) + 3 H2O -> Dihydroneopterin + 2 H+ + 3 phosphate  (cytosol)
   Genes: B770_RS0105090 or B770_RS0110795
   MetaNetX MNXR603

10. dihydroneopterin aldolase, EC 4.1.2.25
   Dihydroneopterin -> 2-Amino-4-hydroxy-6-hydroxymethyl-7,8-dihydropteridine + glycolaldehyde  (cytosol)
   Genes: 1221273.3.755_7.peg
   MetaNetX MNXR1567

11. 2-amino-4-hydroxy-6-hydroxymethyldihydropteridine diphosphokinase, EC 2.7.6.3
   2-Amino-4-hydroxy-6-hydroxymethyl-7,8-dihydropteridine + ATP -> 2-Amino-4-hydroxy-6-hydroxymethyl-7,8-dihydropteridine diphosphate + AMP + H+  (cytosol)
   Genes: 1221273.3.2249.peg or 1221273.3.754.peg
   MetaNetX MNXR55638

12. Meso-diaminopimelate D-dehydrogenase, EC 1.4.1.16
   meso-2,6-Diaminoheptanedioate + H2O + NADP+ <-> H+ + L-2-Amino-6-oxopimelate + NADPH + Ammonium  (cytosol)
   Genes: 1221273.3.3037.peg
   MetaNetX MNXR93769

13. Dihydroneopterin triphosphate pyrophosphatase, EC 3.6.1.-
   7,8-dihydroneopterin 3-triphosphate(4-) + H2O -> Dihydroneopterin monophosphate + H+ + Diphosphate  (cytosol)
   MetaNetX MNXR1717

14. Dihydroneopterin monophosphate dephosphorylase, EC 3.6.1.-
   Dihydroneopterin monophosphate + H2O -> Dihydroneopterin + phosphate  (cytosol)
   MetaNetX MNXR1716

15. 5-Formethyltetrahydrofolate Cyclo-Ligase, EC 6.3.3.2
   5-formyltetrahydrofolate(2-) + ATP -> ADP + 5,10-Methenyltetrahydrofolate + phosphate  (cytosol)
   Genes: B770_RS0117895
   Rhea 10491; KEGG R02301; MetaNetX MNXR99668

16. Methenyltetrahydrofolate Cyclohydrolase, EC 3.5.4.9
   H2O + 5,10-Methenyltetrahydrofolate <-> 10-Formyltetrahydrofolate + H+  (cytosol)
   Genes: B770_RS0115370 and B770_RS0115370
   Rhea 23703; KEGG R01655; MetaNetX MNXR101748

17. formyltetrahydrofolate deformylase, EC 3.5.1.10
   10-Formyltetrahydrofolate + H2O -> Formate + H+ + 5,6,7,8-Tetrahydrofolate  (cytosol)
   Genes: B770_RS0110680
   MetaNetX MNXR2317

18. Methylenetetrahydrofolate Dehydrogenase (NADP), EC 1.5.1.5
   5,10-Methylenetetrahydrofolate + NADP+ <-> 5,10-Methenyltetrahydrofolate + NADPH  (cytosol)
   Genes: B770_RS0115370 and B770_RS0115370
   Rhea 22815; KEGG R01220; MetaNetX MNXR101749

19. methylenetetrahydrofolate reductase NADPH2, EC 1.5.1.20
   5-Methyltetrahydrofolate + NADP+ <-> 2 H+ + 5,10-Methylenetetrahydrofolate + NADPH  (cytosol)
   Genes: B770_RS0114705
   MetaNetX MNXR3645

20. GTP 7, 8-8, 9-Dihydrolase, EC 3.5.4.16
   GTP + H2O -> Formamidopyrimidine nucleoside triphosphate  (cytosol)
   Genes: B770_RS0114840
   MetaNetX MNXR2834

21. Formamidopyrimidine Nucleoside Triphosphate 7, 8-8, 9-Dihydrolase, EC 3.5.4.16
   Formamidopyrimidine nucleoside triphosphate + H2O -> 2,5-Diaminopyrimidine nucleoside triphosphate + Formate + H+  (cytosol)
   Genes: B770_RS0114840
   MetaNetX MNXR85297

22. GTP 7, 8-8, 9-Dihydrolase, EC 3.5.4.16
   2,5-Diaminopyrimidine nucleoside triphosphate -> 2,5-Diamino-6-(5-triphosphoryl-3,4-trihydroxy-2-oxopentyl)- amino-4-oxopyrimidine  (cytosol)
   Genes: B770_RS0114840
   MetaNetX MNXR74388

23. 2-Amino-4-Hydroxy-6- (Erythro-1, 2, 3-Trihydroxypropyl) Dihydropteridine Triphosphate 7, 8-8, 9-Dihydrolase, EC 3.5.4.16
   7,8-dihydroneopterin 3-triphosphate(4-) + H2O -> 2,5-Diamino-6-(5-triphosphoryl-3,4-trihydroxy-2-oxopentyl)- amino-4-oxopyrimidine  (cytosol)
   Genes: B770_RS0114840
   MetaNetX MNXR74304

Genes: 1221273.3.3109.peg, 1221273.3.2744_22.peg, 1221273.3.2886_21.peg, B770_RS0105090, B770_RS0110795, 1221273.3.3037.peg, B770_RS0110710, 1221273.3.2097_12.peg, 1221273.3.3346_11_19.peg, 1221273.3.755_7.peg, 1221273.3.2988.peg, 1221273.3.2989.peg, B770_RS0117200, B770_RS0117895, B770_RS0110680, 1221273.3.2249.peg, 1221273.3.754.peg, B770_RS0114705, B770_RS0115370, B770_RS0114840